De Novo Triacylglycerol Biosynthesis TG(22:0/a-15:0/i-19:0) (SMP0109941, PW110984)

Organism: Bos taurus
Category: Metabolite Pathway / Metabolic
Propagated by homology from SMP0036387

Description
A triglyceride (TG, triacylglycerol, TAG, or triacylglyceride) is an ester derived from glycerol and three fatty acids. Triglycerides are the main constituents of body fat in humans and other animals, as well as vegetable fat. They are also present in the blood to enable the bidirectional transference of adipose fat and blood glucose from the liver, and are a major component of human skin oils (Wikipedia). De novo biosynthesis of triglycerides is also known as the phosphatidic acid pathway, and it is mainly associated with the liver and adipose tissue. All membrane-localized enzymes are coloured dark green in the image. First, dihydroxyacetone phosphate (or glycerone phosphate) from glycolysis is used by the cytosolic enzyme glycerol-3-phosphate dehydrogenase [NAD(+)] to synthesize sn-glycerol 3-phosphate. Second, the mitochondrial outer membrane enzyme glycerol-3-phosphate acyltransferase esterifies an acyl-group to the sn-1 position of sn-glycerol 3-phosphate to form 1-acyl-sn-glycerol 3-phosphate (lysophosphatidic acid or LPA). The next three steps are localized to the endoplasmic reticulum membrane. The enzyme 1-acyl-sn-glycerol-3-phosphate acyltransferase converts LPA into phosphatidic acid (1,2-diacyl-sn-glycerol 3-phosphate) by esterifying an acyl-group to the sn-2 position of the glycerol backbone. Next, magnesium-dependent phosphatidate phosphatase catalyzes the conversion of phosphatidic acid into diacylglycerol. Last, the enzyme diacylglycerol O-acyltransferase synthesizes triacylglycerol from diacylglycerol and a fatty acyl-CoA.

Reactions
1. NADH + Dihydroxyacetone phosphate + Hydrogen Ion => NAD + Glycerol 3-phosphate; enzyme: Glycerol-3-phosphate dehydrogenase [NAD(+)], cytoplasmic (GPD1)
2. Docosanoyl-CoA + Glycerol 3-phosphate => Coenzyme A + LPA(22:0/0:0); enzyme: Dihydroxyacetone phosphate acyltransferase (GNPAT)
3. Transport: LPA(22:0/0:0) [Mitochondrial Outer Membrane] => LPA(22:0/0:0) [Endoplasmic Reticulum Membrane]
4. Anteisopentadecanoyl-CoA + LPA(22:0/0:0) => Coenzyme A + PA(22:0/a-15:0); enzyme: 1-acyl-sn-glycerol-3-phosphate acyltransferase alpha (AGPAT1)
5. Water + PA(22:0/a-15:0) => DG(22:0/a-15:0/0:0) + Phosphate; enzyme: Lipin 1 (LPIN1)
6. Isononadecanoyl-CoA + DG(22:0/a-15:0/0:0) => Coenzyme A + TG(22:0/a-15:0/i-19:0); enzyme: Diacylglycerol O-acyltransferase 1 (DGAT1)

Linked pathways
Glycolysis via Dihydroxyacetone phosphate

Proteins
Glycerol-3-phosphate dehydrogenase [NAD(+)], cytoplasmic (GPD1, Q5EA88); Dihydroxyacetone phosphate acyltransferase (GNPAT, A4IF87); Lipin 1 (LPIN1, E1BPE8); Diacylglycerol O-acyltransferase 1 (DGAT1, Q8MK44); 1-acyl-sn-glycerol-3-phosphate acyltransferase alpha (AGPAT1, Q95JH2)

Metabolites
Anteisopentadecanoyl-CoA; Coenzyme A; DG(22:0/a-15:0/0:0); Dihydroxyacetone phosphate; Docosanoyl-CoA; Glycerol 3-phosphate; Hydrogen Ion; Isononadecanoyl-CoA; LPA(22:0/0:0); NAD; NADH; PA(22:0/a-15:0); Phosphate; TG(22:0/a-15:0/i-19:0); Water

References
PMID 8944226, PMID 16305752, PMID 11860120, PMID 19393038, PMID 11827942, PMID 12077321